glycolysis III (from glucose) in Granulicatella elegans ATCC 700633
Subsystem of Generated by homology with MetaCyc database (JunGeng/Microbiota-D3), a genome-scale metabolic model of Granulicatella elegans ATCC 700633. It holds 10 reactions and 12 genes.

1. 2,3-bisphosphoglycerate-dependent phosphoglycerate mutase (RXN-15513), EC 5.4.2.11
   2-phospho-D-glycerate <-> 3-phospho-D-glycerate  (system)
   Genes: WP_006703946.1

2. 2,3-bisphosphoglycerate-independent phosphoglycerate mutase;2,3-bisphosphoglycerate-dependent phosphoglycerate mutase;cofactor-independent phosphoglycerate mutase (3PGAREARR-RXN), EC 5.4.2.12
   2-phospho-D-glycerate <-> 3-phospho-D-glycerate  (system)
   Genes: WP_006703958.1

3. phosphoglycerate kinase;3-phosphoglycerate kinase (PHOSGLYPHOS-RXN), EC 2.7.2.3
   ATP + 3-phospho-D-glycerate <-> ADP + 3-phospho-D-glyceroyl-phosphate  (system)
   Genes: WP_006703956.1

4. glyceraldehyde-3-phosphate dehydrogenase;NAD-dependent glyceraldehyde-3-phosphate dehydrogenase;NAD+-dependent glyceraldehyde-3-phosphate dehydrogenase;glyceraldehyde 3-phosphate dehydrogenase (GAPOXNPHOSPHN-RXN), EC 1.2.1.12
   D-glyceraldehyde 3-phosphate + NAD+ + phosphate <-> 3-phospho-D-glyceroyl-phosphate + NADH + H+  (system)
   Genes: WP_006703955.1

5. glucokinase;alpha-D-glucopyranose 6-kinase;ATP:D-glucose 6-phosphotransferase;hexokinase (GLUCOKIN-RXN), EC 2.7.1.1, 2.7.1.2
   ATP + D-Glucose -> ADP + D-glucose-6-phosphate + H+  (system)
   Genes: WP_020991389.1 or WP_156902324.1

6. phosphohexose isomerase;phosphoglucose isomerase;glucose-6-phosphate isomerase;Glucose-6-phosphate isomerase;glucose 6-phosphate isomerase (PGLUCISOM-RXN), EC 5.3.1.9
   D-glucose-6-phosphate <-> beta-D-fructofuranose 6-phosphate  (system)
   Genes: WP_006702337.1

7. 6-phosphofructokinase;6-phosphofructose kinase (6PFRUCTPHOS-RXN), EC 2.7.1.11
   ATP + beta-D-fructofuranose 6-phosphate -> ADP + beta-D-fructose 1,6-bisphosphate + H+  (system)
   Genes: WP_006702863.1

8. enolase;phosphoglycerate enolase;phosphopyruvate hydratase (2PGADEHYDRAT-RXN), EC 4.2.1.11
   2-phospho-D-glycerate <-> phosphoenolpyruvate + H2O  (system)
   Genes: WP_006703959.1

9. pyruvate kinase (PEPDEPHOS-RXN), EC 2.7.1.40
   ADP + phosphoenolpyruvate + H+ -> ATP + pyruvate  (system)
   Genes: WP_006702862.1

10. triose phosphate isomerase;D-glyceraldehyde-3-phosphate aldose-ketose-isomerase;triosephosphate isomerase;triose-phosphate isomerase (TRIOSEPISOMERIZATION-RXN), EC 5.3.1.1
   D-glyceraldehyde 3-phosphate <-> glycerone phosphate  (system)
   Genes: WP_006703148.1 or WP_040507405.1

Genes: WP_006703946.1, WP_020991389.1, WP_156902324.1, WP_006703955.1, WP_006702863.1, WP_006703958.1, WP_006703959.1, WP_006703148.1, WP_040507405.1, WP_006703956.1, WP_006702337.1, WP_006702862.1